Transport, Inner Membrane in an organism or community that the file does not name (part 1 of 2)
Subsystem of LS483372 (sDiegoMart/coralme), a genome-scale metabolic model of an organism or community that the file does not name. It holds 169 reactions and 153 genes.
The model file names no subsystems; reactions are grouped by the subsystem or pathway that their identifiers have in BiGG, VMH, KEGG or MetaCyc, so a group may be only a fragment of its pathway.

1. 2-Acyl-sn-glycero-3-phosphoethanolamine (n-C14:0) transporter via facilitated diffusion (periplasm) (2AGPE140tipp)
   2-Acyl-sn-glycero-3-phosphoethanolamine (n-C14:0) [periplasm] => 2-Acyl-sn-glycero-3-phosphoethanolamine (n-C14:0) [cytosol]
   Genes: G_PA14_21750 [NCTC10038_02102]

2. 2-Acyl-sn-glycero-3-phosphoethanolamine (n-C14:1) transporter via facilitated diffusion (periplasm) (2AGPE141tipp)
   2-Acyl-sn-glycero-3-phosphoethanolamine (n-C14:1) [periplasm] => 2-Acyl-sn-glycero-3-phosphoethanolamine (n-C14:1) [cytosol]
   Genes: G_PA14_21750 [NCTC10038_02102]

3. 2-Acyl-sn-glycero-3-phosphoglycerol (n-C14:0) transporter via facilitated diffusion (periplasm) (2AGPG140tipp)
   2-Acyl-sn-glycero-3-phosphoglycerol (n-C14:0) [periplasm] => 2-Acyl-sn-glycero-3-phosphoglycerol (n-C14:0) [cytosol]
   Genes: G_PA14_21750 [NCTC10038_02102]

4. 2-Acyl-sn-glycero-3-phosphoglycerol (n-C14:1) transporter via facilitated diffusion (periplasm) (2AGPG141tipp)
   2-Acyl-sn-glycero-3-phosphoglycerol (n-C14:1) [periplasm] => 2-Acyl-sn-glycero-3-phosphoglycerol (n-C14:1) [cytosol]
   Genes: G_PA14_21750 [NCTC10038_02102]

5. 2 ketogluconate transporter (2DHGLCNkt_tpp)
   H+ [periplasm] + 2-Dehydro-D-gluconate [periplasm] => H+ [cytosol] + 2-Dehydro-D-gluconate [cytosol]
   Genes: G_PA14_35330 [NCTC10038_02716]

6. 3,4DHBZ1t LPAREN pp RPAREN (3_4DHBZ1t_pp)
   H+ [periplasm] + 3,4-Dihydroxybenzoate [periplasm] <=> H+ [cytosol] + 3,4-Dihydroxybenzoate [cytosol]
   Genes: G_PA14_02900 [NCTC10038_01549]

7. H+/Isovalerate symport (periplasm) (3MBt2pp)
   H+ [periplasm] + 3-Methylbutanoic acid [periplasm] => H+ [cytosol] + 3-Methylbutanoic acid [cytosol]

8. 3OXOADPt LPAREN pp RPAREN (3OXOADPt_pp)
   H+ [periplasm] + 3-Oxoadipate [periplasm] <=> H+ [cytosol] + 3-Oxoadipate [cytosol]
   Genes: G_PA14_02810 [NCTC10038_01555]

9. 4-aminobutyrate transport in via proton symport (periplasm) (ABUTt2pp)
   H+ [periplasm] + 4-Aminobutanoate [periplasm] => H+ [cytosol] + 4-Aminobutanoate [cytosol]
   Genes: G_PA14_01580 [NCTC10038_00358]

10. N-Acetyl-D-glucosamine transport via PEP:Pyr PTS  (periplasm) (ACGAptspp), EC 2.7.3.9
   Phosphoenolpyruvate [cytosol] + N-Acetyl-D-glucosamine [periplasm] => Pyruvate [cytosol] + N-Acetyl-D-glucosamine 6-phosphate [cytosol]
   Genes: G_PA14_04410 [NCTC10038_05785] and G_PA14_15780 [NCTC10038_05002] and G_PA14_57980 [NCTC10038_01067] and G_PA14_15790 [NCTC10038_05001]

11. Pyruvate reversible transport via proton symport (periplasm) (PYRt2rpp)
   H+ [periplasm] + Pyruvate [periplasm] <=> H+ [cytosol] + Pyruvate [cytosol]

12. Na+/Acetate symport (periplasm) (ACt4pp)
   Sodium [periplasm] + Acetate [periplasm] <=> Sodium [cytosol] + Acetate [cytosol]
   Genes: G_PA14_22350 [NCTC10038_02033]

13. Adenine transport via proton symport (reversible) (periplasm) (ADEt2rpp)
   H+ [periplasm] + Adenine [periplasm] <=> H+ [cytosol] + Adenine [cytosol]
   Genes: G_PA14_62440 [NCTC10038_05286]

14. 2-oxoglutarate reversible transport via symport (periplasm) (AKGt2rpp)
   H+ [periplasm] + 2-Oxoglutarate [periplasm] <=> H+ [cytosol] + 2-Oxoglutarate [cytosol]
   Genes: G_PA14_72960 [NCTC10038_04927]

15. L-alanine transport via ABC system (periplasm) (ALAabcpp)
   ATP [cytosol] + H2O [cytosol] + L-Alanine [periplasm] => ADP [cytosol] + Phosphate [cytosol] + H+ [cytosol] + L-Alanine [cytosol]
   Genes: G_PA14_09180 [NCTC10038_05450] or (G_PA14_09180 [NCTC10038_05450] and G_PA14_64280 [NCTC10038_00634])

16. D-alanyl-D-alanine (DalaDala) transport via ABC system (periplasm) (ALAALAabcpp)
   ATP [cytosol] + H2O [cytosol] + D-Alanyl-D-alanine [periplasm] => ADP [cytosol] + Phosphate [cytosol] + H+ [cytosol] + D-Alanyl-D-alanine [cytosol]
   Genes: (G_PA14_58420 [NCTC10038_01014] or G_PA14_58350 [NCTC10038_01017]) and G_PA14_58440 [NCTC10038_01013] and G_PA14_58450 [NCTC10038_01012] and G_PA14_58470 [NCTC10038_01011] and G_PA14_58490 [NCTC10038_01010]

17. L-alanine transport in via sodium symport (periplasm) (ALAt4pp)
   Sodium [periplasm] + L-Alanine [periplasm] => Sodium [cytosol] + L-Alanine [cytosol]
   Genes: G_PA14_35460 [NCTC10038_06032]

18. Allantoin transport in via proton symport (periplasm) (ALLTNt2rpp)
   H+ [periplasm] + Allantoin [periplasm] <=> H+ [cytosol] + Allantoin [cytosol]
   Genes: G_PA14_06230 [NCTC10038_04565]

19. L-arabinose transport via proton antiport (periplasm) (ARBt3ipp)
   H+ [periplasm] + L-Arabinose [cytosol] => H+ [cytosol] + L-Arabinose [periplasm]
   Genes: G_PA14_10750 [NCTC10038_02391]

20. L-arginine transport via ABC system (periplasm) (ARGabcpp), EC 3.6.3.21, 3.6.3.-
   ATP [cytosol] + H2O [cytosol] + L-Arginine [periplasm] => ADP [cytosol] + Phosphate [cytosol] + H+ [cytosol] + L-Arginine [cytosol]
   Genes: G_PA14_26210 [NCTC10038_04718] and G_PA14_52770 [NCTC10038_04720] and G_PA14_52780 [NCTC10038_04721] and G_PA14_52790 [NCTC10038_04722]

21. Arginine/ornithine antiporter (periplasm) (ARGORNt7pp)
   Ornithine [cytosol] + L-Arginine [periplasm] <=> L-Arginine [cytosol] + Ornithine [periplasm]
   Genes: G_PA14_68300 [NCTC10038_04852]

22. Ornithine transport via ABC system (periplasm) (ORNabcpp), EC 3.6.3.21, 3.6.3.-
   ATP [cytosol] + H2O [cytosol] + Ornithine [periplasm] => ADP [cytosol] + Phosphate [cytosol] + H+ [cytosol] + Ornithine [cytosol]
   Genes: (G_PA14_26210 [NCTC10038_04718] and G_PA14_52770 [NCTC10038_04720] and G_PA14_52780 [NCTC10038_04721] and G_PA14_52790 [NCTC10038_04722]) or (G_PA14_68090 [NCTC10038_00354] and G_PA14_68080 [NCTC10038_00355] and G_PA14_68070 [NCTC10038_00356] and G_PA14_68060 [NCTC10038_00357])

23. L-aspartate transport via ABC system (periplasm) (ASPabcpp), EC 3.6.3.21, 3.6.3.-
   ATP [cytosol] + H2O [cytosol] + L-Aspartate [periplasm] => ADP [cytosol] + Phosphate [cytosol] + H+ [cytosol] + L-Aspartate [cytosol]
   Genes: G_PA14_46910 [NCTC10038_01329] and G_PA14_46920 [NCTC10038_01328] and G_PA14_46950 [NCTC10038_01326] and G_PA14_46930 [NCTC10038_01327]

24. Butanesulfonate transport via ABC system (periplasm) (BUTSO3abcpp), EC 3.6.3.-, 3.6.3.36
   ATP [cytosol] + H2O [cytosol] + Butanesulfonate [periplasm] => ADP [cytosol] + Phosphate [cytosol] + H+ [cytosol] + Butanesulfonate [cytosol]
   Genes: G_PA14_19540 [NCTC10038_05831] and G_PA14_19580 [NCTC10038_05828] and G_PA14_19570 [NCTC10038_05829]

25. Butyrate transport via proton symport, reversible (periplasm) (BUTt2rpp)
   H+ [periplasm] + Butyrate (n-C4:0) [periplasm] <=> H+ [cytosol] + Butyrate (n-C4:0) [cytosol]
   Genes: G_PA14_38610 [NCTC10038_00743]

26. L-Cysteinylglycine (Cys-Gly) transport via ABC system (periplasm) (CGLYabcpp)
   ATP [cytosol] + H2O [cytosol] + Cys-Gly [periplasm] => ADP [cytosol] + Phosphate [cytosol] + H+ [cytosol] + Cys-Gly [cytosol]
   Genes: (G_PA14_58420 [NCTC10038_01014] or G_PA14_58350 [NCTC10038_01017]) and G_PA14_58440 [NCTC10038_01013] and G_PA14_58450 [NCTC10038_01012] and G_PA14_58470 [NCTC10038_01011] and G_PA14_58490 [NCTC10038_01010]

27. Choline transport via ABC system (periplasm) (CHLabcpp), EC 3.6.3.32
   ATP [cytosol] + H2O [cytosol] + Choline [periplasm] => ADP [cytosol] + Phosphate [cytosol] + H+ [cytosol] + Choline [cytosol]
   Genes: G_PA14_71000 [NCTC10038_05643] and G_PA14_71020 [NCTC10038_05642] and G_PA14_71030 [NCTC10038_05641]

28. Choline transport via proton symport (periplasm) (CHLt2pp)
   H+ [periplasm] + Choline [periplasm] => H+ [cytosol] + Choline [cytosol]
   Genes: G_PA14_12990 [NCTC10038_00258] or G_PA14_70980 [NCTC10038_05644]

29. Citrate proton symport periplasm (CITt_kt)
   H+ [periplasm] + Citrate [periplasm] => H+ [cytosol] + Citrate [cytosol]
   Genes: G_PA14_72280 [NCTC10038_01815] or G_PA14_72170 [NCTC10038_00108]

30. CO2 transporter via diffusion (periplasm) (CO2tpp)
   CO2 [periplasm] <=> CO2 [cytosol]
   Genes: G_PA_s0001 [PA_s0001]

31. L-carnitine transport via ABC system (periplasm) (CRNabcpp), EC 3.6.3.32
   ATP [cytosol] + H2O [cytosol] + L-Carnitine [periplasm] => ADP [cytosol] + Phosphate [cytosol] + H+ [cytosol] + L-Carnitine [cytosol]
   Genes: G_PA14_71160 [NCTC10038_00416] and G_PA14_71000 [NCTC10038_05643] and G_PA14_71020 [NCTC10038_05642]

32. Cytosine transport in via proton symport (periplasm) (CSNt2pp)
   H+ [periplasm] + Cytosine [periplasm] => H+ [cytosol] + Cytosine [cytosol]
   Genes: G_PA14_46100 [NCTC10038_04414] or G_PA14_67340 [NCTC10038_00407]

33. D-alanine transport in via proton symport (periplasm) (DALAt2pp)
   H+ [periplasm] + D-Alanine [periplasm] => H+ [cytosol] + D-Alanine [cytosol]

34. D-arabinose transport via proton antiport (periplasm) (DARBt3ipp)
   H+ [periplasm] + D Arabinose [cytosol] => H+ [cytosol] + D Arabinose [periplasm]
   Genes: G_PA14_10750 [NCTC10038_02391]

35. D-lactate transport via proton symport (periplasm) (D_LACt2pp), EC 2.7.8.-
   H+ [periplasm] + D-Lactate [periplasm] <=> H+ [cytosol] + D-Lactate [cytosol]
   Genes: G_PA14_63080 [NCTC10038_05244]

36. Deoxy D ribose transport via proton symport periplasm (DRIBtpp)
   H+ [periplasm] + Deoxyribose [periplasm] <=> H+ [cytosol] + Deoxyribose [cytosol]

37. Ethanesulfonate transport via ABC system (periplasm) (ETHSO3abcpp), EC 3.6.3.-, 3.6.3.36
   ATP [cytosol] + H2O [cytosol] + Ethanesulfonate [periplasm] => ADP [cytosol] + Phosphate [cytosol] + H+ [cytosol] + Ethanesulfonate [cytosol]
   Genes: G_PA14_19540 [NCTC10038_05831] and G_PA14_19580 [NCTC10038_05828] and G_PA14_19570 [NCTC10038_05829]

38. Ethanol reversible transport via diffusion (periplasm) (ETOHtrpp)
   Ethanol [periplasm] <=> Ethanol [cytosol]
   Genes: G_PA_s0001 [PA_s0001]

39. Enterochelin transport2 via ABC system periplasm (FEENTER2tpp)
   ATP [cytosol] + H2O [cytosol] + Enterochelin [cytosol] => ADP [cytosol] + Phosphate [cytosol] + H+ [cytosol] + Enterochelin [periplasm]

40. Enterochelin transport (secretion) (FEENTERtpp)
   H+ [periplasm] + Enterochelin [cytosol] => H+ [cytosol] + Enterochelin [periplasm]
   Genes: G_PA14_61170 [NCTC10038_05281]

41. Fumarate transport via proton symport (2 H) (periplasm) (FUMt2_2pp)
   2 H+ [periplasm] + Fumarate [periplasm] => 2 H+ [cytosol] + Fumarate [cytosol]
   Genes: G_PA14_01460 [NCTC10038_03425] or G_PA14_49130 [NCTC10038_04650]

42. Sn-glycerol-3-phosphocholine transport via ABC system (periplasm) (G3PCabcpp)
   ATP [cytosol] + H2O [cytosol] + Sn-Glycero-3-phosphocholine [periplasm] => ADP [cytosol] + Phosphate [cytosol] + H+ [cytosol] + Sn-Glycero-3-phosphocholine [cytosol]

43. Sn-glycerol-3-phosphoethanolamine transport via ABC system (periplasm) (G3PEabcpp)
   ATP [cytosol] + H2O [cytosol] + Sn-Glycero-3-phosphoethanolamine [periplasm] => ADP [cytosol] + Phosphate [cytosol] + H+ [cytosol] + Sn-Glycero-3-phosphoethanolamine [cytosol]

44. Sn-glycerol-3-phosphoglycerol transport via ABC system (periplasm) (G3PGabcpp)
   ATP [cytosol] + H2O [cytosol] + Glycerophosphoglycerol [periplasm] => ADP [cytosol] + Phosphate [cytosol] + H+ [cytosol] + Glycerophosphoglycerol [cytosol]

45. Sn-glycerol-3-phosphoethanolamine transport via ABC system (periplasm) (G3PIabcpp)
   ATP [cytosol] + H2O [cytosol] + Sn-Glycero-3-phospho-1-inositol [periplasm] => ADP [cytosol] + Phosphate [cytosol] + H+ [cytosol] + Sn-Glycero-3-phospho-1-inositol [cytosol]

46. Sn-glycerol-3-phosphoserine transport via ABC system (periplasm) (G3PSabcpp)
   ATP [cytosol] + H2O [cytosol] + Glycerophosphoserine [periplasm] => ADP [cytosol] + Phosphate [cytosol] + H+ [cytosol] + Glycerophosphoserine [cytosol]

47. D-galactose transport via ABC system (periplasm) (GALabcpp), EC 3.6.3.17
   ATP [cytosol] + H2O [cytosol] + D-Galactose [periplasm] => ADP [cytosol] + Phosphate [cytosol] + H+ [cytosol] + D-Galactose [cytosol]

48. D-galacturonate transport via proton symport, reversible (periplasm) (GALURt2rpp)
   H+ [periplasm] + D-Galacturonate [periplasm] <=> H+ [cytosol] + D-Galacturonate [cytosol]
   Genes: G_PA14_52810 [NCTC10038_03394] and G_PA14_52840 [NCTC10038_03396] and G_PA14_52820 [NCTC10038_03395]

49. D-glucose transport via ABC system (periplasm) (GLCabcpp), EC 3.6.3.17
   ATP [cytosol] + H2O [cytosol] + D-Glucose [periplasm] => ADP [cytosol] + Phosphate [cytosol] + D-Glucose [cytosol] + H+ [cytosol]
   Genes: G_PA14_22980 [NCTC10038_04813] and G_PA14_22990 [NCTC10038_04812] and G_PA14_23000 [NCTC10038_04811] and G_PA14_23010 [NCTC10038_04810]

50. D-gluconate transport via proton symport, reversible (periplasm) (GLCNt2rpp)
   H+ [periplasm] + D-Gluconate [periplasm] <=> H+ [cytosol] + D-Gluconate [cytosol]
   Genes: G_PA14_34630 [NCTC10038_04773]

51. D-glucuronate transport via proton symport, reversible (periplasm) (GLCURt2rpp)
   H+ [periplasm] + D-Glucuronate [periplasm] <=> H+ [cytosol] + D-Glucuronate [cytosol]
   Genes: G_PA14_52810 [NCTC10038_03394] and G_PA14_52840 [NCTC10038_03396] and G_PA14_52820 [NCTC10038_03395]

52. L-glutamate transport via ABC system (periplasm) (GLUabcpp), EC 3.6.3.21, 3.6.3.-
   ATP [cytosol] + H2O [cytosol] + L-Glutamate [periplasm] => ADP [cytosol] + L-Glutamate [cytosol] + Phosphate [cytosol] + H+ [cytosol]
   Genes: G_PA14_46910 [NCTC10038_01329] and G_PA14_46920 [NCTC10038_01328] and G_PA14_46950 [NCTC10038_01326] and G_PA14_46930 [NCTC10038_01327]

53. Glyceraldehyde facilitated diffusion (periplasm) (GLYALDtpp)
   D-Glyceraldehyde [periplasm] <=> D-Glyceraldehyde [cytosol]
   Genes: G_PA14_17980 [NCTC10038_01333]

54. Glycine betaine transport via ABC system (periplasm) (GLYBabcpp), EC 3.6.3.32
   ATP [cytosol] + H2O [cytosol] + Glycine betaine [periplasm] => ADP [cytosol] + Phosphate [cytosol] + H+ [cytosol] + Glycine betaine [cytosol]
   Genes: (G_PA14_71000 [NCTC10038_05643] and G_PA14_71020 [NCTC10038_05642] and G_PA14_71030 [NCTC10038_05641]) or (G_PA14_22330 [NCTC10038_02031] and G_PA14_71000 [NCTC10038_05643] and G_PA14_71020 [NCTC10038_05642])

55. Glycine betaine transport via proton symport (periplasm) (GLYBt2pp)
   H+ [periplasm] + Glycine betaine [periplasm] => H+ [cytosol] + Glycine betaine [cytosol]

56. Sn-Glycerol 2-phosphate transport via ABC system (periplasm) (GLYC2Pabcpp)
   ATP [cytosol] + H2O [cytosol] + Glycerol 2-phosphate [periplasm] => ADP [cytosol] + Phosphate [cytosol] + H+ [cytosol] + Glycerol 2-phosphate [cytosol]
   Genes: G_PA14_34390 [NCTC10038_02752] or G_PA14_69130 [NCTC10038_05866]

57. Sn-Glycerol 3-phosphate transport via ABC system (periplasm) (GLYC3Pabcpp), EC 3.6.3.20
   ATP [cytosol] + H2O [cytosol] + Glycerol 3-phosphate [periplasm] => ADP [cytosol] + Phosphate [cytosol] + H+ [cytosol] + Glycerol 3-phosphate [cytosol]
   Genes: G_PA14_34390 [NCTC10038_02752] or G_PA14_69130 [NCTC10038_05866]

58. Glycerol-3-phosphate : phosphate antiporter (periplasm) (GLYC3Pt6pp)
   Phosphate [cytosol] + Glycerol 3-phosphate [periplasm] => Phosphate [periplasm] + Glycerol 3-phosphate [cytosol]
   Genes: G_PA14_69130 [NCTC10038_05866]

59. Glycerol transport via channel (periplasm) (GLYCtpp)
   Glycerol [cytosol] <=> Glycerol [periplasm]
   Genes: G_PA14_17980 [NCTC10038_01333]

60. Glycine transport in via proton symport (periplasm) (GLYt2pp)
   H+ [periplasm] + Glycine [periplasm] => H+ [cytosol] + Glycine [cytosol]
   Genes: G_PA14_54040 [NCTC10038_01298]

61. Glycine transport in via sodium symport (periplasm) (GLYt4pp)
   Sodium [periplasm] + Glycine [periplasm] => Sodium [cytosol] + Glycine [cytosol]
   Genes: G_PA14_35460 [NCTC10038_06032]

62. Guanine transport in via proton symport (periplasm) (GUAt2pp)
   H+ [periplasm] + Guanine [periplasm] => H+ [cytosol] + Guanine [cytosol]
   Genes: G_PA14_44950 [NCTC10038_04262] or G_PA14_44800 [NCTC10038_04253]

63. H2O transport via diffusion (periplasm) (H2Otpp)
   H2O [periplasm] <=> H2O [cytosol]
   Genes: G_PA_s0001 [PA_s0001]

64. Hydrogen transport diffusion (periplasm) (H2tpp)
   H2 [periplasm] <=> H2 [cytosol]

65. Hexanoate transport via proton symport, reversible (periplasm) (HEXt2rpp)
   H+ [periplasm] + Hexanoate (n-C6:0) [periplasm] <=> H+ [cytosol] + Hexanoate (n-C6:0) [cytosol]
   Genes: G_PA14_38610 [NCTC10038_00743]

66. L-histidine reversible transport via proton symport (periplasm) (HISt2rpp)
   H+ [periplasm] + L-Histidine [periplasm] <=> H+ [cytosol] + L-Histidine [cytosol]
   Genes: G_PA14_67310 [NCTC10038_00413] or G_PA14_37630 [NCTC10038_05144]

67. L-homoserineserine efflux via proton symport (HOMt2pp)
   H+ [periplasm] + L-Homoserine [cytosol] => H+ [cytosol] + L-Homoserine [periplasm]
   Genes: G_PA14_46700 [NCTC10038_02163] or G_PA14_69310 [NCTC10038_05899]

68. Isocitrate transport in via proton symport (ICITt_kt)
   H+ [periplasm] + Isocitrate [periplasm] <=> H+ [cytosol] + Isocitrate [cytosol]
   Genes: G_PA14_72170 [NCTC10038_00108]

69. L-isoleucine transport via ABC system (periplasm) (ILEabcpp)
   ATP [cytosol] + H2O [cytosol] + L-Isoleucine [periplasm] => ADP [cytosol] + Phosphate [cytosol] + H+ [cytosol] + L-Isoleucine [cytosol]
   Genes: (G_PA14_50560 [NCTC10038_01528] and G_PA14_50550 [NCTC10038_01529] and G_PA14_50540 [NCTC10038_01530] and G_PA14_50530 [NCTC10038_01531] and G_PA14_50520 [NCTC10038_01532]) or (G_PA14_64860 [NCTC10038_00601] and G_PA14_64870 [NCTC10038_00600] and G_PA14_64890 [NCTC10038_00598] and G_PA14_64900 [NCTC10038_00597] and G_PA14_64880 [NCTC10038_00599]) or G_PA14_14100 [NCTC10038_05077]

70. L-isoleucine reversible transport via proton symport (periplasm) (ILEt2rpp)
   H+ [periplasm] + L-Isoleucine [periplasm] <=> H+ [cytosol] + L-Isoleucine [cytosol]
   Genes: G_PA14_39050 [NCTC10038_02045]

71. Isethionate transport via ABC system (periplasm) (ISETACabcpp), EC 3.6.3.-, 3.6.3.36
   ATP [cytosol] + H2O [cytosol] + Isethionic acid [periplasm] => ADP [cytosol] + Phosphate [cytosol] + H+ [cytosol] + Isethionic acid [cytosol]
   Genes: G_PA14_19540 [NCTC10038_05831] and G_PA14_19580 [NCTC10038_05828] and G_PA14_19570 [NCTC10038_05829]

72. Lactose transport via proton aniport (periplasm) (LCTSt3ipp)
   H+ [periplasm] + Lactose [cytosol] => H+ [cytosol] + Lactose [periplasm]
   Genes: G_PA14_10750 [NCTC10038_02391]

73. L-leucine transport via ABC system (periplasm) (LEUabcpp)
   ATP [cytosol] + H2O [cytosol] + L-Leucine [periplasm] => ADP [cytosol] + Phosphate [cytosol] + H+ [cytosol] + L-Leucine [cytosol]
   Genes: (G_PA14_50560 [NCTC10038_01528] and G_PA14_50550 [NCTC10038_01529] and G_PA14_50540 [NCTC10038_01530] and G_PA14_50530 [NCTC10038_01531] and G_PA14_50520 [NCTC10038_01532]) or G_PA14_14100 [NCTC10038_05077] or (G_PA14_64860 [NCTC10038_00601] and G_PA14_64870 [NCTC10038_00600] and G_PA14_64890 [NCTC10038_00598] and G_PA14_64900 [NCTC10038_00597] and G_PA14_64880 [NCTC10038_00599])

74. L-leucine reversible transport via proton symport (periplasm) (LEUt2rpp)
   H+ [periplasm] + L-Leucine [periplasm] <=> H+ [cytosol] + L-Leucine [cytosol]
   Genes: G_PA14_39050 [NCTC10038_02045]

75. L-lactate reversible transport via proton symport (periplasm) (L_LACt2rpp), EC 2.7.8.-
   H+ [periplasm] + L-Lactate [periplasm] <=> H+ [cytosol] + L-Lactate [cytosol]
   Genes: G_PA14_63080 [NCTC10038_05244]

76. Malate transport via proton symport (2 H) (periplasm) (MALt2_2pp)
   2 H+ [periplasm] + L-Malate [periplasm] => 2 H+ [cytosol] + L-Malate [cytosol]
   Genes: G_PA14_01460 [NCTC10038_03425] or G_PA14_49130 [NCTC10038_04650]

77. Maltohexaose transport via ABC system (periplasm) (MALTHXabcpp), EC 3.6.3.-
   ATP [cytosol] + H2O [cytosol] + Maltohexaose [periplasm] => ADP [cytosol] + Phosphate [cytosol] + H+ [cytosol] + Maltohexaose [cytosol]
   Genes: G_PA14_34370 [NCTC10038_02751]

78. Methanol reversible transport via diffusion (periplasm) (MEOHtrpp)
   Methanol [periplasm] <=> Methanol [cytosol]
   Genes: G_PA_s0001 [PA_s0001]

79. Manganese (Mn+2) transport in via proton symport (periplasm) (MNt2pp)
   H+ [periplasm] + Mn2+ [periplasm] => H+ [cytosol] + Mn2+ [cytosol]
   Genes: G_PA14_56340 [NCTC10038_03547]

80. Methanesulfonate transport via ABC system (periplasm) (MSO3abcpp), EC 3.6.3.-, 3.6.3.36
   ATP [cytosol] + H2O [cytosol] + Methanesulfonate [periplasm] => ADP [cytosol] + Phosphate [cytosol] + H+ [cytosol] + Methanesulfonate [cytosol]
   Genes: G_PA14_19540 [NCTC10038_05831] and G_PA14_19580 [NCTC10038_05828] and G_PA14_19570 [NCTC10038_05829]

81. Oxaloacetate transport via proton symport 2 H  periplasm (OAAt2_2pp)
   2 H+ [periplasm] + Oxaloacetate [periplasm] => 2 H+ [cytosol] + Oxaloacetate [cytosol]
   Genes: G_PA14_49130 [NCTC10038_04650] or G_PA14_01460 [NCTC10038_03425]

82. Orotate transport via proton symport (2 H) (periplasm) (OROTt2_2pp)
   2 H+ [periplasm] + Orotate [periplasm] => 2 H+ [cytosol] + Orotate [cytosol]
   Genes: G_PA14_01460 [NCTC10038_03425] or G_PA14_49130 [NCTC10038_04650]

83. Phosphatidate transport via ABC system (n-C12:0, periplasm) (PA120abcpp), EC 3.6.3.-
   ATP [cytosol] + H2O [cytosol] + 1,2-didodecanoyl-sn-glycerol 3-phosphate [cytosol] => ADP [cytosol] + Phosphate [cytosol] + H+ [cytosol] + 1,2-didodecanoyl-sn-glycerol 3-phosphate [periplasm]
   Genes: G_PA14_66080 [NCTC10038_00526]

84. Phosphatidate transport via ABC system (n-C14:0, periplasm) (PA140abcpp), EC 3.6.3.-
   ATP [cytosol] + H2O [cytosol] + 1,2-ditetradecanoyl-sn-glycerol 3-phosphate [cytosol] => ADP [cytosol] + Phosphate [cytosol] + H+ [cytosol] + 1,2-ditetradecanoyl-sn-glycerol 3-phosphate [periplasm]
   Genes: G_PA14_66080 [NCTC10038_00526]

85. Phosphatidate transport via ABC system (n-C14:1, periplasm) (PA141abcpp), EC 3.6.3.-
   ATP [cytosol] + H2O [cytosol] + 1,2-ditetradec-7-enoyl-sn-glycerol 3-phosphate [cytosol] => ADP [cytosol] + Phosphate [cytosol] + H+ [cytosol] + 1,2-ditetradec-7-enoyl-sn-glycerol 3-phosphate [periplasm]
   Genes: G_PA14_66080 [NCTC10038_00526]

86. Phosphatidate transport via ABC system (n-C16:0, periplasm) (PA160abcpp), EC 3.6.3.-
   ATP [cytosol] + H2O [cytosol] + 1,2-dihexadecanoyl-sn-glycerol 3-phosphate [cytosol] => ADP [cytosol] + Phosphate [cytosol] + H+ [cytosol] + 1,2-dihexadecanoyl-sn-glycerol 3-phosphate [periplasm]
   Genes: G_PA14_66080 [NCTC10038_00526]

87. Phosphatidate transport via ABC system (n-C16:1, periplasm) (PA161abcpp), EC 3.6.3.-
   ATP [cytosol] + H2O [cytosol] + 1,2-dihexadec-9-enoyl-sn-glycerol 3-phosphate [cytosol] => ADP [cytosol] + Phosphate [cytosol] + H+ [cytosol] + 1,2-dihexadec-9-enoyl-sn-glycerol 3-phosphate [periplasm]
   Genes: G_PA14_66080 [NCTC10038_00526]

88. Phosphatidate transport via ABC system (n-C18:0, periplasm) (PA180abcpp), EC 3.6.3.-
   ATP [cytosol] + H2O [cytosol] + 1,2-dioctadecanoyl-sn-glycerol 3-phosphate [cytosol] => ADP [cytosol] + Phosphate [cytosol] + H+ [cytosol] + 1,2-dioctadecanoyl-sn-glycerol 3-phosphate [periplasm]
   Genes: G_PA14_66080 [NCTC10038_00526]

89. Phosphatidate transport via ABC system (n-C18:1, periplasm) (PA181abcpp), EC 3.6.3.-
   ATP [cytosol] + H2O [cytosol] + 1,2-dioctadec-11-enoyl-sn-glycerol 3-phosphate [cytosol] => ADP [cytosol] + Phosphate [cytosol] + H+ [cytosol] + 1,2-dioctadec-11-enoyl-sn-glycerol 3-phosphate [periplasm]
   Genes: G_PA14_66080 [NCTC10038_00526]

90. Phosphatidylethanolamine transport via ABC system (n-C12:0, periplasm) (PE120abcpp), EC 3.6.3.-
   ATP [cytosol] + H2O [cytosol] + Phosphatidylethanolamine (didodecanoyl, n-C12:0) [cytosol] => ADP [cytosol] + Phosphate [cytosol] + H+ [cytosol] + Phosphatidylethanolamine (didodecanoyl, n-C12:0) [periplasm]
   Genes: G_PA14_66080 [NCTC10038_00526]

91. Phosphatidylethanolamine transport via ABC system (n-C14:0, periplasm) (PE140abcpp)
   ATP [cytosol] + H2O [cytosol] + Phosphatidylethanolamine (ditetradecanoyl, n-C14:0) [cytosol] => ADP [cytosol] + Phosphate [cytosol] + H+ [cytosol] + Phosphatidylethanolamine (ditetradecanoyl, n-C14:0) [periplasm]
   Genes: G_PA14_22440 [NCTC10038_04436] or G_PA14_49970 [NCTC10038_01796]

92. Phosphatidylethanolamine transport via ABC system (n-C14:1, periplasm) (PE141abcpp)
   ATP [cytosol] + H2O [cytosol] + Phosphatidylethanolamine (ditetradec-7-enoyl, n-C14:1) [cytosol] => ADP [cytosol] + Phosphate [cytosol] + H+ [cytosol] + Phosphatidylethanolamine (ditetradec-7-enoyl, n-C14:1) [periplasm]
   Genes: G_PA14_22440 [NCTC10038_04436] or G_PA14_49970 [NCTC10038_01796]